One subsystem of Male whole body metabolic reconstruction, Harvetta. (Digital-Metabolic-Twin-Centre/gpuGEM), a genome-scale metabolic model of Homo sapiens: 594 reactions and 6 genes (part 4 of 4).

448. "Beta-Glucuronidase, Lysosomal"
   H2O + "Heparan Sulfate, Degradation Product 9" → D-Glucuronic acid + "Heparan Sulfate, Degradation Product 10"  (compartment l)
   Genes: GUSB

449. "Alpha-N-Acetylglucosaminidase, Lysosomal"
   H2O + GlcNac-Glca-(Gal)2-Xyl → N-Acetyl-D-glucosamine + "Glca-Beta-1,3-Gal-Beta-1,3-Gal-Beta-1,4-Xylose"  (compartment l)
   Genes: NAGLU

450. "Degradation of Proteoglycan Linkage Region, Lysosomal"
   3 H2O + "Glca-Beta-1,3-Gal-Beta-1,3-Gal-Beta-1,4-Xylose" → 2 D-Galactose + D-Glucuronic acid + D-Xylose  (compartment l)

451. "Heparan-N-Sulfatase, Lysosomal"
   H2O + "Heparan Sulfate, Degradation Product 18" → Hydrogen Ion + Sulfate + "Heparan Sulfate, Degradation Product 19"  (compartment l)
   Genes: SGSH

452. "Heparan-Glucosaminide N-Acetyltransferase, Lysosomal"
   Acetyl-CoA [cytosol] + "Heparan Sulfate, Degradation Product 19" [compartment l] → CoA [cytosol] + Hydrogen Ion [compartment l] + "Heparan Sulfate, Degradation Product 20" [compartment l]

453. "Alpha-N-Acetylglucosaminidase, Lysosomal"
   H2O + "Heparan Sulfate, Degradation Product 20" → N-Acetyl-D-glucosamine + "Idoa2S-Beta-1,4-GlcNac(3S)-Alpha-1,4-Glca-Beta-1,3-Gal-Beta-1,3-Gal-Beta-1,4-Xylose"  (compartment l)
   Genes: NAGLU

454. "Iduronate-2-Sulfatase, Lysosomal"
   H2O + "Idoa2S-Beta-1,4-GlcNac(3S)-Alpha-1,4-Glca-Beta-1,3-Gal-Beta-1,3-Gal-Beta-1,4-Xylose" → Hydrogen Ion + Sulfate + "Idoa-Beta-1,4-GlcNac(3S)-Alpha-1,4-Glca-Beta-1,3-Gal-Beta-1,3-Gal-Beta-1,4-Xylose"  (compartment l)
   Genes: IDS or IDS

455. "Alpha-L-Iduronidase, Lysosomal"
   H2O + "Idoa-Beta-1,4-GlcNac(3S)-Alpha-1,4-Glca-Beta-1,3-Gal-Beta-1,3-Gal-Beta-1,4-Xylose" → Iduronic acid + "GlcNac(3S)-Alpha-1,4-Glca-Beta-1,3-Gal-Beta-1,3-Gal-Beta-1,4-Xylose"  (compartment l)
   Genes: IDUA

456. "Heparan-N-Sulfatase, Lysosomal"
   H2O + "Heparan Sulfate, Degradation Product 1" → Hydrogen Ion + Sulfate + "Heparan Sulfate, Degradation Product 2"  (compartment l)
   Genes: SGSH

457. "Heparan-Glucosaminide N-Acetyltransferase, Lysosomal"
   Acetyl-CoA [cytosol] + "Heparan Sulfate, Degradation Product 2" [compartment l] → CoA [cytosol] + Hydrogen Ion [compartment l] + "Heparan Sulfate, Degradation Product 3" [compartment l]

458. "Alpha-N-Acetylglucosaminidase, Lysosomal"
   H2O + "Heparan Sulfate, Degradation Product 3" → N-Acetyl-D-glucosamine + "Heparan Sulfate, Degradation Product 4"  (compartment l)
   Genes: NAGLU

459. "Alpha-L-Iduronidase, Lysosomal"
   H2O + "Heparan Sulfate, Degradation Product 4" → "Heparan Sulfate, Degradation Product 5" + Iduronic acid  (compartment l)
   Genes: IDUA

460. "Heparan Sulfate Proteoglycan Protease, Lysosomal (Endosome)"
   H2O + Heparan Sulfate Proteoglycan → Protein-Linked Serine Residue (Glycosaminoglycan Attachment Site) + Heparan sulfate  (compartment l)

461. "N-Acetylglucosamine-6-Sulfatase, Lysosomal"
   H2O + Heparan sulfate ⇌ Hydrogen Ion + Sulfate + "Heparan Sulfate, Degradation Product 1"  (compartment l)
   Genes: GNS

462. "N-Acetylglucosamine-3-Sulfatase, Lysosomal"
   H2O + "Heparan Sulfate, Degradation Product 10" ⇌ Hydrogen Ion + Sulfate + "Heparan Sulfate, Degradation Product 11"  (compartment l)

463. "N-Acetylglucosamine-3-Sulfatase, Lysosomal"
   H2O + "Heparan Sulfate, Degradation Product 17" ⇌ Hydrogen Ion + Sulfate + "Heparan Sulfate, Degradation Product 18"  (compartment l)

464. "N-Acetylglucosamine-3-Sulfatase, Lysosomal"
   H2O + "GlcNac(3S)-Alpha-1,4-Glca-Beta-1,3-Gal-Beta-1,3-Gal-Beta-1,4-Xylose" ⇌ Hydrogen Ion + Sulfate + GlcNac-Glca-(Gal)2-Xyl  (compartment l)

465. "N-Acetylglucosamine-6-Sulfatase, Lysosomal"
   H2O + "Heparan Sulfate, Degradation Product 5" ⇌ Hydrogen Ion + Sulfate + "Heparan Sulfate, Degradation Product 6"  (compartment l)
   Genes: GNS

466. "N-Acetylglucosamine-6-Sulfatase, Lysosomal"
   H2O + "Heparan Sulfate, Degradation Product 11" ⇌ Hydrogen Ion + Sulfate + "Heparan Sulfate, Degradation Product 12"  (compartment l)
   Genes: GNS

467. "Heparan-N-Sulfatase, Lysosomal"
   H2O + "Heparan Sulfate, Degradation Product 12" → Hydrogen Ion + Sulfate + "Heparan Sulfate, Degradation Product 13"  (compartment l)
   Genes: SGSH

468. "Heparan-Glucosaminide N-Acetyltransferase, Lysosomal"
   Acetyl-CoA [cytosol] + "Heparan Sulfate, Degradation Product 13" [compartment l] → CoA [cytosol] + Hydrogen Ion [compartment l] + "Heparan Sulfate, Degradation Product 14" [compartment l]

469. "Alpha-N-Acetylglucosaminidase, Lysosomal"
   H2O + "Heparan Sulfate, Degradation Product 14" → N-Acetyl-D-glucosamine + "Heparan Sulfate, Degradation Product 15"  (compartment l)
   Genes: NAGLU

470. "Iduronate-2-Sulfatase, Lysosomal"
   H2O + "Heparan Sulfate, Degradation Product 15" → Hydrogen Ion + Sulfate + "Heparan Sulfate, Degradation Product 16"  (compartment l)
   Genes: IDS or IDS

471. "Alpha-L-Iduronidase, Lysosomal"
   H2O + "Heparan Sulfate, Degradation Product 16" → Iduronic acid + "Heparan Sulfate, Degradation Product 17"  (compartment l)
   Genes: IDUA

472. "Heparan-N-Sulfatase, Lysosomal"
   H2O + "Heparan Sulfate, Degradation Product 6" → Hydrogen Ion + Sulfate + "Heparan Sulfate, Degradation Product 7"  (compartment l)
   Genes: SGSH

473. "Heparan-Glucosaminide N-Acetyltransferase, Lysosomal"
   Acetyl-CoA [cytosol] + "Heparan Sulfate, Degradation Product 7" [compartment l] → CoA [cytosol] + Hydrogen Ion [compartment l] + "Heparan Sulfate, Degradation Product 8" [compartment l]

474. "Alpha-N-Acetylglucosaminidase, Lysosomal"
   H2O + "Heparan Sulfate, Degradation Product 8" → N-Acetyl-D-glucosamine + "Heparan Sulfate, Degradation Product 9"  (compartment l)
   Genes: NAGLU

475. "Beta-Glucuronidase, Lysosomal"
   H2O + "Heparan Sulfate, Degradation Product 9" → D-Glucuronic acid + "Heparan Sulfate, Degradation Product 10"  (compartment l)
   Genes: GUSB

476. "Alpha-N-Acetylglucosaminidase, Lysosomal"
   H2O + GlcNac-Glca-(Gal)2-Xyl → N-Acetyl-D-glucosamine + "Glca-Beta-1,3-Gal-Beta-1,3-Gal-Beta-1,4-Xylose"  (compartment l)
   Genes: NAGLU

477. "Degradation of Proteoglycan Linkage Region, Lysosomal"
   3 H2O + "Glca-Beta-1,3-Gal-Beta-1,3-Gal-Beta-1,4-Xylose" → 2 D-Galactose + D-Glucuronic acid + D-Xylose  (compartment l)

478. "Heparan-N-Sulfatase, Lysosomal"
   H2O + "Heparan Sulfate, Degradation Product 18" → Hydrogen Ion + Sulfate + "Heparan Sulfate, Degradation Product 19"  (compartment l)
   Genes: SGSH

479. "Heparan-Glucosaminide N-Acetyltransferase, Lysosomal"
   Acetyl-CoA [cytosol] + "Heparan Sulfate, Degradation Product 19" [compartment l] → CoA [cytosol] + Hydrogen Ion [compartment l] + "Heparan Sulfate, Degradation Product 20" [compartment l]

480. "Alpha-N-Acetylglucosaminidase, Lysosomal"
   H2O + "Heparan Sulfate, Degradation Product 20" → N-Acetyl-D-glucosamine + "Idoa2S-Beta-1,4-GlcNac(3S)-Alpha-1,4-Glca-Beta-1,3-Gal-Beta-1,3-Gal-Beta-1,4-Xylose"  (compartment l)
   Genes: NAGLU

481. "Iduronate-2-Sulfatase, Lysosomal"
   H2O + "Idoa2S-Beta-1,4-GlcNac(3S)-Alpha-1,4-Glca-Beta-1,3-Gal-Beta-1,3-Gal-Beta-1,4-Xylose" → Hydrogen Ion + Sulfate + "Idoa-Beta-1,4-GlcNac(3S)-Alpha-1,4-Glca-Beta-1,3-Gal-Beta-1,3-Gal-Beta-1,4-Xylose"  (compartment l)
   Genes: IDS or IDS

482. "Alpha-L-Iduronidase, Lysosomal"
   H2O + "Idoa-Beta-1,4-GlcNac(3S)-Alpha-1,4-Glca-Beta-1,3-Gal-Beta-1,3-Gal-Beta-1,4-Xylose" → Iduronic acid + "GlcNac(3S)-Alpha-1,4-Glca-Beta-1,3-Gal-Beta-1,3-Gal-Beta-1,4-Xylose"  (compartment l)
   Genes: IDUA

483. "Heparan-N-Sulfatase, Lysosomal"
   H2O + "Heparan Sulfate, Degradation Product 1" → Hydrogen Ion + Sulfate + "Heparan Sulfate, Degradation Product 2"  (compartment l)
   Genes: SGSH

484. "Heparan-Glucosaminide N-Acetyltransferase, Lysosomal"
   Acetyl-CoA [cytosol] + "Heparan Sulfate, Degradation Product 2" [compartment l] → CoA [cytosol] + Hydrogen Ion [compartment l] + "Heparan Sulfate, Degradation Product 3" [compartment l]

485. "Alpha-N-Acetylglucosaminidase, Lysosomal"
   H2O + "Heparan Sulfate, Degradation Product 3" → N-Acetyl-D-glucosamine + "Heparan Sulfate, Degradation Product 4"  (compartment l)
   Genes: NAGLU

486. "Alpha-L-Iduronidase, Lysosomal"
   H2O + "Heparan Sulfate, Degradation Product 4" → "Heparan Sulfate, Degradation Product 5" + Iduronic acid  (compartment l)
   Genes: IDUA

487. "Heparan Sulfate Proteoglycan Protease, Lysosomal (Endosome)"
   H2O + Heparan Sulfate Proteoglycan → Protein-Linked Serine Residue (Glycosaminoglycan Attachment Site) + Heparan sulfate  (compartment l)

488. "N-Acetylglucosamine-6-Sulfatase, Lysosomal"
   H2O + Heparan sulfate ⇌ Hydrogen Ion + Sulfate + "Heparan Sulfate, Degradation Product 1"  (compartment l)
   Genes: GNS

489. "N-Acetylglucosamine-3-Sulfatase, Lysosomal"
   H2O + "Heparan Sulfate, Degradation Product 10" ⇌ Hydrogen Ion + Sulfate + "Heparan Sulfate, Degradation Product 11"  (compartment l)

490. "N-Acetylglucosamine-3-Sulfatase, Lysosomal"
   H2O + "Heparan Sulfate, Degradation Product 17" ⇌ Hydrogen Ion + Sulfate + "Heparan Sulfate, Degradation Product 18"  (compartment l)

491. "N-Acetylglucosamine-3-Sulfatase, Lysosomal"
   H2O + "GlcNac(3S)-Alpha-1,4-Glca-Beta-1,3-Gal-Beta-1,3-Gal-Beta-1,4-Xylose" ⇌ Hydrogen Ion + Sulfate + GlcNac-Glca-(Gal)2-Xyl  (compartment l)

492. "N-Acetylglucosamine-6-Sulfatase, Lysosomal"
   H2O + "Heparan Sulfate, Degradation Product 5" ⇌ Hydrogen Ion + Sulfate + "Heparan Sulfate, Degradation Product 6"  (compartment l)
   Genes: GNS

493. "N-Acetylglucosamine-6-Sulfatase, Lysosomal"
   H2O + "Heparan Sulfate, Degradation Product 11" ⇌ Hydrogen Ion + Sulfate + "Heparan Sulfate, Degradation Product 12"  (compartment l)
   Genes: GNS

494. "Heparan-N-Sulfatase, Lysosomal"
   H2O + "Heparan Sulfate, Degradation Product 12" → Hydrogen Ion + Sulfate + "Heparan Sulfate, Degradation Product 13"  (compartment l)
   Genes: SGSH

495. "Heparan-Glucosaminide N-Acetyltransferase, Lysosomal"
   Acetyl-CoA [cytosol] + "Heparan Sulfate, Degradation Product 13" [compartment l] → CoA [cytosol] + Hydrogen Ion [compartment l] + "Heparan Sulfate, Degradation Product 14" [compartment l]

496. "Alpha-N-Acetylglucosaminidase, Lysosomal"
   H2O + "Heparan Sulfate, Degradation Product 14" → N-Acetyl-D-glucosamine + "Heparan Sulfate, Degradation Product 15"  (compartment l)
   Genes: NAGLU

497. "Iduronate-2-Sulfatase, Lysosomal"
   H2O + "Heparan Sulfate, Degradation Product 15" → Hydrogen Ion + Sulfate + "Heparan Sulfate, Degradation Product 16"  (compartment l)
   Genes: IDS or IDS

498. "Alpha-L-Iduronidase, Lysosomal"
   H2O + "Heparan Sulfate, Degradation Product 16" → Iduronic acid + "Heparan Sulfate, Degradation Product 17"  (compartment l)
   Genes: IDUA

499. "Heparan-N-Sulfatase, Lysosomal"
   H2O + "Heparan Sulfate, Degradation Product 6" → Hydrogen Ion + Sulfate + "Heparan Sulfate, Degradation Product 7"  (compartment l)
   Genes: SGSH

500. "Heparan-Glucosaminide N-Acetyltransferase, Lysosomal"
   Acetyl-CoA [cytosol] + "Heparan Sulfate, Degradation Product 7" [compartment l] → CoA [cytosol] + Hydrogen Ion [compartment l] + "Heparan Sulfate, Degradation Product 8" [compartment l]

501. "Alpha-N-Acetylglucosaminidase, Lysosomal"
   H2O + "Heparan Sulfate, Degradation Product 8" → N-Acetyl-D-glucosamine + "Heparan Sulfate, Degradation Product 9"  (compartment l)
   Genes: NAGLU

502. "Beta-Glucuronidase, Lysosomal"
   H2O + "Heparan Sulfate, Degradation Product 9" → D-Glucuronic acid + "Heparan Sulfate, Degradation Product 10"  (compartment l)
   Genes: GUSB

503. "Alpha-N-Acetylglucosaminidase, Lysosomal"
   H2O + GlcNac-Glca-(Gal)2-Xyl → N-Acetyl-D-glucosamine + "Glca-Beta-1,3-Gal-Beta-1,3-Gal-Beta-1,4-Xylose"  (compartment l)
   Genes: NAGLU

504. "Degradation of Proteoglycan Linkage Region, Lysosomal"
   3 H2O + "Glca-Beta-1,3-Gal-Beta-1,3-Gal-Beta-1,4-Xylose" → 2 D-Galactose + D-Glucuronic acid + D-Xylose  (compartment l)

505. "Heparan-N-Sulfatase, Lysosomal"
   H2O + "Heparan Sulfate, Degradation Product 18" → Hydrogen Ion + Sulfate + "Heparan Sulfate, Degradation Product 19"  (compartment l)
   Genes: SGSH

506. "Heparan-Glucosaminide N-Acetyltransferase, Lysosomal"
   Acetyl-CoA [cytosol] + "Heparan Sulfate, Degradation Product 19" [compartment l] → CoA [cytosol] + Hydrogen Ion [compartment l] + "Heparan Sulfate, Degradation Product 20" [compartment l]

507. "Alpha-N-Acetylglucosaminidase, Lysosomal"
   H2O + "Heparan Sulfate, Degradation Product 20" → N-Acetyl-D-glucosamine + "Idoa2S-Beta-1,4-GlcNac(3S)-Alpha-1,4-Glca-Beta-1,3-Gal-Beta-1,3-Gal-Beta-1,4-Xylose"  (compartment l)
   Genes: NAGLU

508. "Iduronate-2-Sulfatase, Lysosomal"
   H2O + "Idoa2S-Beta-1,4-GlcNac(3S)-Alpha-1,4-Glca-Beta-1,3-Gal-Beta-1,3-Gal-Beta-1,4-Xylose" → Hydrogen Ion + Sulfate + "Idoa-Beta-1,4-GlcNac(3S)-Alpha-1,4-Glca-Beta-1,3-Gal-Beta-1,3-Gal-Beta-1,4-Xylose"  (compartment l)
   Genes: IDS or IDS

509. "Alpha-L-Iduronidase, Lysosomal"
   H2O + "Idoa-Beta-1,4-GlcNac(3S)-Alpha-1,4-Glca-Beta-1,3-Gal-Beta-1,3-Gal-Beta-1,4-Xylose" → Iduronic acid + "GlcNac(3S)-Alpha-1,4-Glca-Beta-1,3-Gal-Beta-1,3-Gal-Beta-1,4-Xylose"  (compartment l)
   Genes: IDUA

510. "Heparan-N-Sulfatase, Lysosomal"
   H2O + "Heparan Sulfate, Degradation Product 1" → Hydrogen Ion + Sulfate + "Heparan Sulfate, Degradation Product 2"  (compartment l)
   Genes: SGSH

511. "Heparan-Glucosaminide N-Acetyltransferase, Lysosomal"
   Acetyl-CoA [cytosol] + "Heparan Sulfate, Degradation Product 2" [compartment l] → CoA [cytosol] + Hydrogen Ion [compartment l] + "Heparan Sulfate, Degradation Product 3" [compartment l]

512. "Alpha-N-Acetylglucosaminidase, Lysosomal"
   H2O + "Heparan Sulfate, Degradation Product 3" → N-Acetyl-D-glucosamine + "Heparan Sulfate, Degradation Product 4"  (compartment l)
   Genes: NAGLU

513. "Alpha-L-Iduronidase, Lysosomal"
   H2O + "Heparan Sulfate, Degradation Product 4" → "Heparan Sulfate, Degradation Product 5" + Iduronic acid  (compartment l)
   Genes: IDUA

514. "Heparan Sulfate Proteoglycan Protease, Lysosomal (Endosome)"
   H2O + Heparan Sulfate Proteoglycan → Protein-Linked Serine Residue (Glycosaminoglycan Attachment Site) + Heparan sulfate  (compartment l)

515. "N-Acetylglucosamine-6-Sulfatase, Lysosomal"
   H2O + Heparan sulfate ⇌ Hydrogen Ion + Sulfate + "Heparan Sulfate, Degradation Product 1"  (compartment l)
   Genes: GNS

516. "N-Acetylglucosamine-3-Sulfatase, Lysosomal"
   H2O + "Heparan Sulfate, Degradation Product 10" ⇌ Hydrogen Ion + Sulfate + "Heparan Sulfate, Degradation Product 11"  (compartment l)

517. "N-Acetylglucosamine-3-Sulfatase, Lysosomal"
   H2O + "Heparan Sulfate, Degradation Product 17" ⇌ Hydrogen Ion + Sulfate + "Heparan Sulfate, Degradation Product 18"  (compartment l)

518. "N-Acetylglucosamine-3-Sulfatase, Lysosomal"
   H2O + "GlcNac(3S)-Alpha-1,4-Glca-Beta-1,3-Gal-Beta-1,3-Gal-Beta-1,4-Xylose" ⇌ Hydrogen Ion + Sulfate + GlcNac-Glca-(Gal)2-Xyl  (compartment l)

519. "N-Acetylglucosamine-6-Sulfatase, Lysosomal"
   H2O + "Heparan Sulfate, Degradation Product 5" ⇌ Hydrogen Ion + Sulfate + "Heparan Sulfate, Degradation Product 6"  (compartment l)
   Genes: GNS

520. "N-Acetylglucosamine-6-Sulfatase, Lysosomal"
   H2O + "Heparan Sulfate, Degradation Product 11" ⇌ Hydrogen Ion + Sulfate + "Heparan Sulfate, Degradation Product 12"  (compartment l)
   Genes: GNS

521. "Heparan-N-Sulfatase, Lysosomal"
   H2O + "Heparan Sulfate, Degradation Product 12" → Hydrogen Ion + Sulfate + "Heparan Sulfate, Degradation Product 13"  (compartment l)
   Genes: SGSH

522. "Heparan-Glucosaminide N-Acetyltransferase, Lysosomal"
   Acetyl-CoA [cytosol] + "Heparan Sulfate, Degradation Product 13" [compartment l] → CoA [cytosol] + Hydrogen Ion [compartment l] + "Heparan Sulfate, Degradation Product 14" [compartment l]

523. "Alpha-N-Acetylglucosaminidase, Lysosomal"
   H2O + "Heparan Sulfate, Degradation Product 14" → N-Acetyl-D-glucosamine + "Heparan Sulfate, Degradation Product 15"  (compartment l)
   Genes: NAGLU

524. "Iduronate-2-Sulfatase, Lysosomal"
   H2O + "Heparan Sulfate, Degradation Product 15" → Hydrogen Ion + Sulfate + "Heparan Sulfate, Degradation Product 16"  (compartment l)
   Genes: IDS or IDS

525. "Alpha-L-Iduronidase, Lysosomal"
   H2O + "Heparan Sulfate, Degradation Product 16" → Iduronic acid + "Heparan Sulfate, Degradation Product 17"  (compartment l)
   Genes: IDUA

526. "Heparan-N-Sulfatase, Lysosomal"
   H2O + "Heparan Sulfate, Degradation Product 6" → Hydrogen Ion + Sulfate + "Heparan Sulfate, Degradation Product 7"  (compartment l)
   Genes: SGSH

527. "Heparan-Glucosaminide N-Acetyltransferase, Lysosomal"
   Acetyl-CoA [cytosol] + "Heparan Sulfate, Degradation Product 7" [compartment l] → CoA [cytosol] + Hydrogen Ion [compartment l] + "Heparan Sulfate, Degradation Product 8" [compartment l]

528. "Alpha-N-Acetylglucosaminidase, Lysosomal"
   H2O + "Heparan Sulfate, Degradation Product 8" → N-Acetyl-D-glucosamine + "Heparan Sulfate, Degradation Product 9"  (compartment l)
   Genes: NAGLU

529. "Beta-Glucuronidase, Lysosomal"
   H2O + "Heparan Sulfate, Degradation Product 9" → D-Glucuronic acid + "Heparan Sulfate, Degradation Product 10"  (compartment l)
   Genes: GUSB

530. "Alpha-N-Acetylglucosaminidase, Lysosomal"
   H2O + GlcNac-Glca-(Gal)2-Xyl → N-Acetyl-D-glucosamine + "Glca-Beta-1,3-Gal-Beta-1,3-Gal-Beta-1,4-Xylose"  (compartment l)
   Genes: NAGLU

531. "Degradation of Proteoglycan Linkage Region, Lysosomal"
   3 H2O + "Glca-Beta-1,3-Gal-Beta-1,3-Gal-Beta-1,4-Xylose" → 2 D-Galactose + D-Glucuronic acid + D-Xylose  (compartment l)

532. "Heparan-N-Sulfatase, Lysosomal"
   H2O + "Heparan Sulfate, Degradation Product 18" → Hydrogen Ion + Sulfate + "Heparan Sulfate, Degradation Product 19"  (compartment l)
   Genes: SGSH

533. "Heparan-Glucosaminide N-Acetyltransferase, Lysosomal"
   Acetyl-CoA [cytosol] + "Heparan Sulfate, Degradation Product 19" [compartment l] → CoA [cytosol] + Hydrogen Ion [compartment l] + "Heparan Sulfate, Degradation Product 20" [compartment l]

534. "Alpha-N-Acetylglucosaminidase, Lysosomal"
   H2O + "Heparan Sulfate, Degradation Product 20" → N-Acetyl-D-glucosamine + "Idoa2S-Beta-1,4-GlcNac(3S)-Alpha-1,4-Glca-Beta-1,3-Gal-Beta-1,3-Gal-Beta-1,4-Xylose"  (compartment l)
   Genes: NAGLU

535. "Iduronate-2-Sulfatase, Lysosomal"
   H2O + "Idoa2S-Beta-1,4-GlcNac(3S)-Alpha-1,4-Glca-Beta-1,3-Gal-Beta-1,3-Gal-Beta-1,4-Xylose" → Hydrogen Ion + Sulfate + "Idoa-Beta-1,4-GlcNac(3S)-Alpha-1,4-Glca-Beta-1,3-Gal-Beta-1,3-Gal-Beta-1,4-Xylose"  (compartment l)
   Genes: IDS or IDS

536. "Alpha-L-Iduronidase, Lysosomal"
   H2O + "Idoa-Beta-1,4-GlcNac(3S)-Alpha-1,4-Glca-Beta-1,3-Gal-Beta-1,3-Gal-Beta-1,4-Xylose" → Iduronic acid + "GlcNac(3S)-Alpha-1,4-Glca-Beta-1,3-Gal-Beta-1,3-Gal-Beta-1,4-Xylose"  (compartment l)
   Genes: IDUA

537. "Heparan-N-Sulfatase, Lysosomal"
   H2O + "Heparan Sulfate, Degradation Product 1" → Hydrogen Ion + Sulfate + "Heparan Sulfate, Degradation Product 2"  (compartment l)
   Genes: SGSH

538. "Heparan-Glucosaminide N-Acetyltransferase, Lysosomal"
   Acetyl-CoA [cytosol] + "Heparan Sulfate, Degradation Product 2" [compartment l] → CoA [cytosol] + Hydrogen Ion [compartment l] + "Heparan Sulfate, Degradation Product 3" [compartment l]

539. "Alpha-N-Acetylglucosaminidase, Lysosomal"
   H2O + "Heparan Sulfate, Degradation Product 3" → N-Acetyl-D-glucosamine + "Heparan Sulfate, Degradation Product 4"  (compartment l)
   Genes: NAGLU

540. "Alpha-L-Iduronidase, Lysosomal"
   H2O + "Heparan Sulfate, Degradation Product 4" → "Heparan Sulfate, Degradation Product 5" + Iduronic acid  (compartment l)
   Genes: IDUA

541. "Heparan Sulfate Proteoglycan Protease, Lysosomal (Endosome)"
   H2O + Heparan Sulfate Proteoglycan → Protein-Linked Serine Residue (Glycosaminoglycan Attachment Site) + Heparan sulfate  (compartment l)

542. "N-Acetylglucosamine-6-Sulfatase, Lysosomal"
   H2O + Heparan sulfate ⇌ Hydrogen Ion + Sulfate + "Heparan Sulfate, Degradation Product 1"  (compartment l)
   Genes: GNS

543. "N-Acetylglucosamine-3-Sulfatase, Lysosomal"
   H2O + "Heparan Sulfate, Degradation Product 10" ⇌ Hydrogen Ion + Sulfate + "Heparan Sulfate, Degradation Product 11"  (compartment l)

544. "N-Acetylglucosamine-3-Sulfatase, Lysosomal"
   H2O + "Heparan Sulfate, Degradation Product 17" ⇌ Hydrogen Ion + Sulfate + "Heparan Sulfate, Degradation Product 18"  (compartment l)

545. "N-Acetylglucosamine-3-Sulfatase, Lysosomal"
   H2O + "GlcNac(3S)-Alpha-1,4-Glca-Beta-1,3-Gal-Beta-1,3-Gal-Beta-1,4-Xylose" ⇌ Hydrogen Ion + Sulfate + GlcNac-Glca-(Gal)2-Xyl  (compartment l)

546. "N-Acetylglucosamine-6-Sulfatase, Lysosomal"
   H2O + "Heparan Sulfate, Degradation Product 5" ⇌ Hydrogen Ion + Sulfate + "Heparan Sulfate, Degradation Product 6"  (compartment l)
   Genes: GNS

547. "N-Acetylglucosamine-6-Sulfatase, Lysosomal"
   H2O + "Heparan Sulfate, Degradation Product 11" ⇌ Hydrogen Ion + Sulfate + "Heparan Sulfate, Degradation Product 12"  (compartment l)
   Genes: GNS

548. "Heparan-N-Sulfatase, Lysosomal"
   H2O + "Heparan Sulfate, Degradation Product 12" → Hydrogen Ion + Sulfate + "Heparan Sulfate, Degradation Product 13"  (compartment l)
   Genes: SGSH

549. "Heparan-Glucosaminide N-Acetyltransferase, Lysosomal"
   Acetyl-CoA [cytosol] + "Heparan Sulfate, Degradation Product 13" [compartment l] → CoA [cytosol] + Hydrogen Ion [compartment l] + "Heparan Sulfate, Degradation Product 14" [compartment l]

550. "Alpha-N-Acetylglucosaminidase, Lysosomal"
   H2O + "Heparan Sulfate, Degradation Product 14" → N-Acetyl-D-glucosamine + "Heparan Sulfate, Degradation Product 15"  (compartment l)
   Genes: NAGLU

551. "Iduronate-2-Sulfatase, Lysosomal"
   H2O + "Heparan Sulfate, Degradation Product 15" → Hydrogen Ion + Sulfate + "Heparan Sulfate, Degradation Product 16"  (compartment l)
   Genes: IDS or IDS

552. "Alpha-L-Iduronidase, Lysosomal"
   H2O + "Heparan Sulfate, Degradation Product 16" → Iduronic acid + "Heparan Sulfate, Degradation Product 17"  (compartment l)
   Genes: IDUA

553. "Heparan-N-Sulfatase, Lysosomal"
   H2O + "Heparan Sulfate, Degradation Product 6" → Hydrogen Ion + Sulfate + "Heparan Sulfate, Degradation Product 7"  (compartment l)
   Genes: SGSH

554. "Heparan-Glucosaminide N-Acetyltransferase, Lysosomal"
   Acetyl-CoA [cytosol] + "Heparan Sulfate, Degradation Product 7" [compartment l] → CoA [cytosol] + Hydrogen Ion [compartment l] + "Heparan Sulfate, Degradation Product 8" [compartment l]

555. "Alpha-N-Acetylglucosaminidase, Lysosomal"
   H2O + "Heparan Sulfate, Degradation Product 8" → N-Acetyl-D-glucosamine + "Heparan Sulfate, Degradation Product 9"  (compartment l)
   Genes: NAGLU

556. "Beta-Glucuronidase, Lysosomal"
   H2O + "Heparan Sulfate, Degradation Product 9" → D-Glucuronic acid + "Heparan Sulfate, Degradation Product 10"  (compartment l)
   Genes: GUSB

557. "Alpha-N-Acetylglucosaminidase, Lysosomal"
   H2O + GlcNac-Glca-(Gal)2-Xyl → N-Acetyl-D-glucosamine + "Glca-Beta-1,3-Gal-Beta-1,3-Gal-Beta-1,4-Xylose"  (compartment l)
   Genes: NAGLU

558. "Degradation of Proteoglycan Linkage Region, Lysosomal"
   3 H2O + "Glca-Beta-1,3-Gal-Beta-1,3-Gal-Beta-1,4-Xylose" → 2 D-Galactose + D-Glucuronic acid + D-Xylose  (compartment l)

559. "Heparan-N-Sulfatase, Lysosomal"
   H2O + "Heparan Sulfate, Degradation Product 18" → Hydrogen Ion + Sulfate + "Heparan Sulfate, Degradation Product 19"  (compartment l)
   Genes: SGSH

560. "Heparan-Glucosaminide N-Acetyltransferase, Lysosomal"
   Acetyl-CoA [cytosol] + "Heparan Sulfate, Degradation Product 19" [compartment l] → CoA [cytosol] + Hydrogen Ion [compartment l] + "Heparan Sulfate, Degradation Product 20" [compartment l]

561. "Alpha-N-Acetylglucosaminidase, Lysosomal"
   H2O + "Heparan Sulfate, Degradation Product 20" → N-Acetyl-D-glucosamine + "Idoa2S-Beta-1,4-GlcNac(3S)-Alpha-1,4-Glca-Beta-1,3-Gal-Beta-1,3-Gal-Beta-1,4-Xylose"  (compartment l)
   Genes: NAGLU

562. "Iduronate-2-Sulfatase, Lysosomal"
   H2O + "Idoa2S-Beta-1,4-GlcNac(3S)-Alpha-1,4-Glca-Beta-1,3-Gal-Beta-1,3-Gal-Beta-1,4-Xylose" → Hydrogen Ion + Sulfate + "Idoa-Beta-1,4-GlcNac(3S)-Alpha-1,4-Glca-Beta-1,3-Gal-Beta-1,3-Gal-Beta-1,4-Xylose"  (compartment l)
   Genes: IDS or IDS

563. "Alpha-L-Iduronidase, Lysosomal"
   H2O + "Idoa-Beta-1,4-GlcNac(3S)-Alpha-1,4-Glca-Beta-1,3-Gal-Beta-1,3-Gal-Beta-1,4-Xylose" → Iduronic acid + "GlcNac(3S)-Alpha-1,4-Glca-Beta-1,3-Gal-Beta-1,3-Gal-Beta-1,4-Xylose"  (compartment l)
   Genes: IDUA

564. "Heparan-N-Sulfatase, Lysosomal"
   H2O + "Heparan Sulfate, Degradation Product 1" → Hydrogen Ion + Sulfate + "Heparan Sulfate, Degradation Product 2"  (compartment l)
   Genes: SGSH

565. "Heparan-Glucosaminide N-Acetyltransferase, Lysosomal"
   Acetyl-CoA [cytosol] + "Heparan Sulfate, Degradation Product 2" [compartment l] → CoA [cytosol] + Hydrogen Ion [compartment l] + "Heparan Sulfate, Degradation Product 3" [compartment l]

566. "Alpha-N-Acetylglucosaminidase, Lysosomal"
   H2O + "Heparan Sulfate, Degradation Product 3" → N-Acetyl-D-glucosamine + "Heparan Sulfate, Degradation Product 4"  (compartment l)
   Genes: NAGLU

567. "Alpha-L-Iduronidase, Lysosomal"
   H2O + "Heparan Sulfate, Degradation Product 4" → "Heparan Sulfate, Degradation Product 5" + Iduronic acid  (compartment l)
   Genes: IDUA

568. "Heparan Sulfate Proteoglycan Protease, Lysosomal (Endosome)"
   H2O + Heparan Sulfate Proteoglycan → Protein-Linked Serine Residue (Glycosaminoglycan Attachment Site) + Heparan sulfate  (compartment l)

569. "N-Acetylglucosamine-6-Sulfatase, Lysosomal"
   H2O + Heparan sulfate ⇌ Hydrogen Ion + Sulfate + "Heparan Sulfate, Degradation Product 1"  (compartment l)
   Genes: GNS

570. "N-Acetylglucosamine-3-Sulfatase, Lysosomal"
   H2O + "Heparan Sulfate, Degradation Product 10" ⇌ Hydrogen Ion + Sulfate + "Heparan Sulfate, Degradation Product 11"  (compartment l)

571. "N-Acetylglucosamine-3-Sulfatase, Lysosomal"
   H2O + "Heparan Sulfate, Degradation Product 17" ⇌ Hydrogen Ion + Sulfate + "Heparan Sulfate, Degradation Product 18"  (compartment l)

572. "N-Acetylglucosamine-3-Sulfatase, Lysosomal"
   H2O + "GlcNac(3S)-Alpha-1,4-Glca-Beta-1,3-Gal-Beta-1,3-Gal-Beta-1,4-Xylose" ⇌ Hydrogen Ion + Sulfate + GlcNac-Glca-(Gal)2-Xyl  (compartment l)

573. "N-Acetylglucosamine-6-Sulfatase, Lysosomal"
   H2O + "Heparan Sulfate, Degradation Product 5" ⇌ Hydrogen Ion + Sulfate + "Heparan Sulfate, Degradation Product 6"  (compartment l)
   Genes: GNS

574. "N-Acetylglucosamine-6-Sulfatase, Lysosomal"
   H2O + "Heparan Sulfate, Degradation Product 11" ⇌ Hydrogen Ion + Sulfate + "Heparan Sulfate, Degradation Product 12"  (compartment l)
   Genes: GNS

575. "Heparan-N-Sulfatase, Lysosomal"
   H2O + "Heparan Sulfate, Degradation Product 12" → Hydrogen Ion + Sulfate + "Heparan Sulfate, Degradation Product 13"  (compartment l)
   Genes: SGSH

576. "Heparan-Glucosaminide N-Acetyltransferase, Lysosomal"
   Acetyl-CoA [cytosol] + "Heparan Sulfate, Degradation Product 13" [compartment l] → CoA [cytosol] + Hydrogen Ion [compartment l] + "Heparan Sulfate, Degradation Product 14" [compartment l]

577. "Alpha-N-Acetylglucosaminidase, Lysosomal"
   H2O + "Heparan Sulfate, Degradation Product 14" → N-Acetyl-D-glucosamine + "Heparan Sulfate, Degradation Product 15"  (compartment l)
   Genes: NAGLU

578. "Iduronate-2-Sulfatase, Lysosomal"
   H2O + "Heparan Sulfate, Degradation Product 15" → Hydrogen Ion + Sulfate + "Heparan Sulfate, Degradation Product 16"  (compartment l)
   Genes: IDS or IDS

579. "Alpha-L-Iduronidase, Lysosomal"
   H2O + "Heparan Sulfate, Degradation Product 16" → Iduronic acid + "Heparan Sulfate, Degradation Product 17"  (compartment l)
   Genes: IDUA

580. "Heparan-N-Sulfatase, Lysosomal"
   H2O + "Heparan Sulfate, Degradation Product 6" → Hydrogen Ion + Sulfate + "Heparan Sulfate, Degradation Product 7"  (compartment l)
   Genes: SGSH

581. "Heparan-Glucosaminide N-Acetyltransferase, Lysosomal"
   Acetyl-CoA [cytosol] + "Heparan Sulfate, Degradation Product 7" [compartment l] → CoA [cytosol] + Hydrogen Ion [compartment l] + "Heparan Sulfate, Degradation Product 8" [compartment l]

582. "Alpha-N-Acetylglucosaminidase, Lysosomal"
   H2O + "Heparan Sulfate, Degradation Product 8" → N-Acetyl-D-glucosamine + "Heparan Sulfate, Degradation Product 9"  (compartment l)
   Genes: NAGLU

583. "Beta-Glucuronidase, Lysosomal"
   H2O + "Heparan Sulfate, Degradation Product 9" → D-Glucuronic acid + "Heparan Sulfate, Degradation Product 10"  (compartment l)
   Genes: GUSB

584. "Alpha-N-Acetylglucosaminidase, Lysosomal"
   H2O + GlcNac-Glca-(Gal)2-Xyl → N-Acetyl-D-glucosamine + "Glca-Beta-1,3-Gal-Beta-1,3-Gal-Beta-1,4-Xylose"  (compartment l)
   Genes: NAGLU

585. "Degradation of Proteoglycan Linkage Region, Lysosomal"
   3 H2O + "Glca-Beta-1,3-Gal-Beta-1,3-Gal-Beta-1,4-Xylose" → 2 D-Galactose + D-Glucuronic acid + D-Xylose  (compartment l)

586. "Heparan-N-Sulfatase, Lysosomal"
   H2O + "Heparan Sulfate, Degradation Product 18" → Hydrogen Ion + Sulfate + "Heparan Sulfate, Degradation Product 19"  (compartment l)
   Genes: SGSH

587. "Heparan-Glucosaminide N-Acetyltransferase, Lysosomal"
   Acetyl-CoA [cytosol] + "Heparan Sulfate, Degradation Product 19" [compartment l] → CoA [cytosol] + Hydrogen Ion [compartment l] + "Heparan Sulfate, Degradation Product 20" [compartment l]

588. "Alpha-N-Acetylglucosaminidase, Lysosomal"
   H2O + "Heparan Sulfate, Degradation Product 20" → N-Acetyl-D-glucosamine + "Idoa2S-Beta-1,4-GlcNac(3S)-Alpha-1,4-Glca-Beta-1,3-Gal-Beta-1,3-Gal-Beta-1,4-Xylose"  (compartment l)
   Genes: NAGLU

589. "Iduronate-2-Sulfatase, Lysosomal"
   H2O + "Idoa2S-Beta-1,4-GlcNac(3S)-Alpha-1,4-Glca-Beta-1,3-Gal-Beta-1,3-Gal-Beta-1,4-Xylose" → Hydrogen Ion + Sulfate + "Idoa-Beta-1,4-GlcNac(3S)-Alpha-1,4-Glca-Beta-1,3-Gal-Beta-1,3-Gal-Beta-1,4-Xylose"  (compartment l)
   Genes: IDS or IDS

590. "Alpha-L-Iduronidase, Lysosomal"
   H2O + "Idoa-Beta-1,4-GlcNac(3S)-Alpha-1,4-Glca-Beta-1,3-Gal-Beta-1,3-Gal-Beta-1,4-Xylose" → Iduronic acid + "GlcNac(3S)-Alpha-1,4-Glca-Beta-1,3-Gal-Beta-1,3-Gal-Beta-1,4-Xylose"  (compartment l)
   Genes: IDUA

591. "Heparan-N-Sulfatase, Lysosomal"
   H2O + "Heparan Sulfate, Degradation Product 1" → Hydrogen Ion + Sulfate + "Heparan Sulfate, Degradation Product 2"  (compartment l)
   Genes: SGSH

592. "Heparan-Glucosaminide N-Acetyltransferase, Lysosomal"
   Acetyl-CoA [cytosol] + "Heparan Sulfate, Degradation Product 2" [compartment l] → CoA [cytosol] + Hydrogen Ion [compartment l] + "Heparan Sulfate, Degradation Product 3" [compartment l]

593. "Alpha-N-Acetylglucosaminidase, Lysosomal"
   H2O + "Heparan Sulfate, Degradation Product 3" → N-Acetyl-D-glucosamine + "Heparan Sulfate, Degradation Product 4"  (compartment l)
   Genes: NAGLU

594. "Alpha-L-Iduronidase, Lysosomal"
   H2O + "Heparan Sulfate, Degradation Product 4" → "Heparan Sulfate, Degradation Product 5" + Iduronic acid  (compartment l)
   Genes: IDUA

Subsystem: Heparan sulfate degradation